Gut microbiome atlas model msp_0334: Valine, leucine and isoleucine degradation
Organism: Erysipelotrichaceae bacterium 5 2 54FAA / [Eubacterium] sp. 3 1 31 (metagenomic species pangenome msp_0334)
6 reactions.
The model file names no subsystems; reactions are grouped by the subsystem or pathway that their identifiers have in BiGG, VMH, KEGG or MetaCyc, so a group may be only a fragment of its pathway.

1. L-Leucine:2-oxoglutarate aminotransferase, EC 2.6.1.42, 2.6.1.6, 2.6.1.67
   2-Oxoglutarate + L-Leucine ⇌ L-Glutamate + 4MOP  (cytosol)

2. L-Valine:2-oxoglutarate aminotransferase, EC 2.6.1.42, 2.6.1.6
   2-Oxoglutarate + L-Valine ⇌ L-Glutamate + 3-Methyl-2-oxobutanoate  (cytosol)

3. L-Isoleucine:2-oxoglutarate aminotransferase, EC 2.6.1.42
   2-Oxoglutarate + L-Isoleucine ⇌ L-Glutamate + 3MOP  (cytosol)

4. Propanoyl-CoA:carbon-dioxide ligase (ADP-forming), EC 6.4.1.3
   ATP + Propionyl-CoA + H2CO3 → ADP + Phosphate + H+ + D-methylmalonyl-CoA  (cytosol)

5. (S)-Methylmalonate semialdehyde:NAD+ oxidoreductase, EC 1.2.1.3
   H2O + NAD + 3-Oxo-2-methylpropanoate → NADH + 2 H+ + Methylmalonate  (cytosol)

6. 3-Methylbutanoyl-CoA:(acceptor) 2,3-oxidoreductase, EC 1.3.99.3, 1.3.99.10
   FADH2 + Dimethylacryloyl-CoA → FAD + Isovaleryl-CoA  (cytosol)